output_pathwaytools_CFT073 (PaulineGHG/aucomana): arsenic detoxification (yeast)
Organism: an organism or community that the file does not name
3 reactions and 1 gene.

reaction | equation | compartment | EC | gene rule | PMID
RXN-982: Arsenate reductase | arsenate + glutathione + a glutaredoxin dithiol + 2 H+ => arsenous acid + a [glutaredoxin]-glutathione disulfide + H2O | cytosol | - | c4301 | -
RXN-21019 | arsenous acid + 3 glutathione => arsenic triglutathione + 3 H2O | cytosol | - | - | -
RXN-22315 | arsenous acid <=> arsenite + H+ | cytosol | - | - | -